Glycine, serine and threonine metabolism in Rahnella aquatilis HX2
Subsystem of Path2Models BMID000000141968, a genome-scale metabolic model of Rahnella aquatilis HX2. It holds 35 reactions and 39 genes.
The model assigns no subsystems; reactions are grouped by the KEGG pathway of their KEGG reaction, so a group may be only a fragment of its pathway. Arrows are two-way because the pipeline did not curate directions.

- 2-oxoglutarate + L-2,4-diazaniumylbutyrate ⇌ L-aspartate 4-semialdehyde + L-glutamate in the intracellular. L-2,4-diaminobutyrate:2-oxoglutarate 4-aminotransferase (EC 2.6.1.-, 2.6.1.76), encoded by Q7S_24901. KEGG R06977.
- H(+) + 4-phosphonato-L-aspartic acid(2-) + NADPH ⇌ L-aspartate 4-semialdehyde + NADP(+) + phosphate in the intracellular. L-Aspartate-4-semialdehyde:NADP+ oxidoreductase (phosphorylating) (EC 1.2.1.11), encoded by Q7S_01010. KEGG R02291.
- H(+) + NADH(2-) + L-aspartate 4-semialdehyde ⇌ L-homoserine zwitterion + NAD(+) in the intracellular. L-Homoserine:NAD+ oxidoreductase (EC 1.1.1.3), encoded by Q7S_19345 or Q7S_21865. KEGG R01773.
- H(+) + O-phosphonato-L-homoserine(2-) + ADP ⇌ ATP + L-homoserine zwitterion in the intracellular. ATP:L-homoserine O-phosphotransferase (EC 2.7.1.39), encoded by Q7S_19340. KEGG R01771.
- H(+) + L-aspartate 4-semialdehyde + NADPH ⇌ L-homoserine zwitterion + NADP(+) in the intracellular. L-homoserine:NADP+ oxidoreductase (EC 1.1.1.3), encoded by Q7S_19345 or Q7S_21865. KEGG R01775.
- H2O + betaine aldehyde + NADP(+) ⇌ 2 H(+) + betaine + NADPH in the intracellular. p-Cumic alcohol:NADP+ oxidoreductase (EC 1.2.1.8), encoded by Q7S_06705. KEGG R02566.
- H2O + betaine aldehyde + NAD(+) ⇌ 2 H(+) + NADH(2-) + betaine in the intracellular. p-cumic alcohol:NAD+ oxidoreductase (EC 1.2.1.3, 1.2.1.8), encoded by Q7S_06705. KEGG R02565.
- homocysteine zwitterion + betaine ⇌ N,N-dimethylglycine zwitterion + L-methionine zwitterion in the intracellular. Trimethylaminoacetate:L-homosysteine S-methyltransferase (EC 2.1.1.5), encoded by Q7S_17075 or Q7S_20890 or Q7S_21220 or Q7S_23641. KEGG R02821.
- H(+) + NADH(2-) + 3-phospho-hydroxypyruvate ⇌ 3-phospho-D-glycerate + NAD(+) in the intracellular. 3-Phospho-D-glycerate:NAD+ 2-oxidoreductase (EC 1.1.1.95), encoded by Q7S_17675. KEGG R01513.
- 3-phospho-D-glycerate ⇌ 2-phospho-D-glycerate in the intracellular. 2-Phospho-D-glycerate 2,3-phosphomutase (EC 5.4.2.1, 5.4.2.4), encoded by Q7S_15755 or Q7S_19370 or Q7S_22020. KEGG R01518.
- H(+) + 3-phospho-D-glycerate + ADP ⇌ D-glycerate + ATP in the intracellular. ATP:(R)-glycerate 3-phosphotransferase (EC 2.7.1.31), encoded by Q7S_01485 or Q7S_03010. KEGG R01514.
- H(+) + NADH(2-) + 3-hydroxypyruvate ⇌ D-glycerate + NAD(+) in the intracellular. D-Glycerate:NAD+ 2-oxidoreductase (EC 1.1.1.26, 1.1.1.29, 1.1.1.79, 1.1.1.81), encoded by Q7S_08190. KEGG R01388.
- H(+) + 3-hydroxypyruvate + NADPH ⇌ D-glycerate + NADP(+) in the intracellular. D-Glycerate:NADP+ 2-oxidoreductase (EC 1.1.1.79, 1.1.1.81, 1.1.1.92), encoded by Q7S_08190. KEGG R01392.
- H(+) + betaine aldehyde + NADPH ⇌ NADP(+) + choline in the intracellular. R08558 (EC 1.1.1.-, 1.1.1.1), encoded by Q7S_06710. KEGG R08558.
- choline + an oxidized electron acceptor ⇌ AH2 + betaine aldehyde in the intracellular. choline:acceptor 1-oxidoreductase (EC 1.1.99.1), encoded by Q7S_06710. KEGG R01025.
- H(+) + NADH(2-) + betaine aldehyde ⇌ NAD(+) + choline in the intracellular. R08557 (EC 1.1.1.-, 1.1.1.1, 1.1.99.1), encoded by Q7S_06710. KEGG R08557.
- 2 H(+) + NADH(2-) + L-2-amino-3-oxobutanoate ⇌ L-threonine zwitterion + NAD(+) in the intracellular. L-threonine:NAD+ oxidoreductase (EC 1.1.1.103), encoded by Q7S_22045. KEGG R01465.
- H(+) + NADH(2-) + lipoylprotein ⇌ dihydrolipoylprotein + NAD(+) in the intracellular. dihydrolipoylprotein:NAD+ oxidoreductase (EC 1.8.1.4), encoded by Q7S_18855. KEGG R03815.
- NH4(+) + dihydrolipoylprotein + (6R)-5,10-methylenetetrahydrofolate ⇌ (6S)-5,6,7,8-tetrahydrofolate + S(8)-aminomethyldihydrolipoylprotein in the intracellular. S-aminomethyldihydrolipoylprotein:(6S)-tetrahydrofolate aminomethyltransferase (ammonia-forming) (EC 2.1.2.10), encoded by Q7S_17615 or Q7S_04910. KEGG R04125.
- CO(2) + S(8)-aminomethyldihydrolipoylprotein ⇌ glycine + lipoylprotein in the intracellular. glycine:lipoylprotein oxidoreductase (decarboxylating and acceptor-aminomethylating) (EC 1.4.4.2), encoded by Q7S_17605. KEGG R03425.
- glycine + acetaldehyde ⇌ L-allothreonine zwitterion in the intracellular. L-Allothreonine acetaldehyde-lyase (EC 4.1.2.48, 4.1.2.49, 4.1.2.5), encoded by Q7S_06920. KEGG R06171.
- (6R)-5,10-methylenetetrahydrofolate + H2O + glycine ⇌ L-serine + (6S)-5,6,7,8-tetrahydrofolate in the intracellular. 5,10-Methylenetetrahydrofolate:glycine hydroxymethyltransferase (EC 2.1.2.1), encoded by Q7S_04910 or Q7S_17615. KEGG R00945.
- H2O + O-phospho-L-serine ⇌ L-serine + phosphate in the intracellular. O-phospho-L-serine phosphohydrolase (EC 3.1.3.2, 3.1.3.26, 3.1.3.3, 3.1.3.8), encoded by Q7S_19435. KEGG R00582.
- NH4(+) + pyruvate ⇌ L-serine in the intracellular. L-serine ammonia-lyase (EC 4.2.1.13, 4.3.1.15, 4.3.1.17, 4.3.1.19), encoded by Q7S_14595 or Q7S_19600 or Q7S_21710. KEGG R00220.
- H(+) + CMP + 3-sn-phosphatidyl-L-serine ⇌ a CDP-diacylglycerol + L-serine in the intracellular. CDP-diacylglycerol:L-serine 3-phosphatidyltransferase (EC 2.7.8.8), encoded by Q7S_03435. KEGG R01800.
- H2O + D-glyceraldehyde 3-phosphate + L-tryptophan zwitterion ⇌ L-serine + (1S,2R)-1-C-(indol-3-yl)glycerol 3-phosphate(2-) in the intracellular. L-serine hydro-lyase [adding 1-C-(indol-3-yl)glycerol 3-phosphate; L-tryptophan and glyceraldehyde-3-phosphate-forming] (EC 4.2.1.20), encoded by Q7S_13050 or Q7S_13055. KEGG R02722.
- L-serine + glyoxylate ⇌ glycine + 3-hydroxypyruvate in the intracellular. L-Serine:glyoxylate aminotransferase (EC 2.6.1.45), encoded by Q7S_04910. KEGG R00588.
- glycine + acetaldehyde ⇌ L-threonine zwitterion in the intracellular. L-threonine acetaldehyde-lyase (glycine-forming) (EC 4.1.2.48, 4.1.2.5), encoded by Q7S_06920. KEGG R00751.
- NH4(+) + 2-oxobutanoate ⇌ L-threonine zwitterion in the intracellular. L-threonine ammonia-lyase (2-oxobutanoate-forming) (EC 4.3.1.19), encoded by Q7S_21710. KEGG R00996.
- O-phosphonato-L-homoserine(2-) + H2O ⇌ L-threonine zwitterion + phosphate in the intracellular. O-phospho-L-homoserine phosphate-lyase (adding water;L-threonine-forming) (EC 4.2.3.1, 4.2.99.2), encoded by Q7S_19335. KEGG R01466.
- H(+) + CoA + L-2-amino-3-oxobutanoate ⇌ acetyl-CoA(4-) + glycine in the intracellular. Acetyl-CoA:glycine C-acetyltransferase (EC 2.3.1.29, 2.3.1.37), encoded by Q7S_22050. KEGG R00371.
- 2-oxoglutarate + O-phospho-L-serine ⇌ 3-phospho-hydroxypyruvate + L-glutamate in the intracellular. 3-Phosphoserine:2-oxoglutarate aminotransferase (EC 2.6.1.52), encoded by Q7S_07275 or Q7S_16430. KEGG R04173.
- ATP + L-aspartate(1-) ⇌ 4-phosphonato-L-aspartic acid(2-) + ADP in the intracellular. ATP:L-aspartate 4-phosphotransferase (EC 2.7.2.4), encoded by Q7S_19345 or Q7S_20840 or Q7S_21865. KEGG R00480.
- NH4(+) + pyruvate ⇌ D-serine zwitterion in the intracellular. D-serine ammonia-lyase (EC 4.3.1.18), encoded by Q7S_03015. KEGG R00221.
- H(+) + L-2,4-diazaniumylbutyrate ⇌ CO(2) + propane-1,3-diamine in the intracellular. L-2,4-diaminobutanoate carboxy-lyase (EC 4.1.1.86), encoded by Q7S_10135 or Q7S_24906. KEGG R07650.